unsaturated, even numbered fatty acid beta-oxidation in Roseicyclus elongatus
Subsystem of Roseibacterium-elongatum (paromita98/RECONSTRUCTION-OF-GENOME-SCALE-METABOLIC-MODEL), a genome-scale metabolic model of Roseicyclus elongatus. It holds 29 reactions and 2 genes.

1. 3-Hydroxypropionyl-CoA hydro-lyase (rxn02181_c0), EC 4.2.1.17
   3-Hydroxypropanoyl-CoA ⇌ H2O + Acrylyl-CoA  (cytosol)
   Genes: NZ_CP004372_1_2295820_2297709 or NZ_CP004372_1_3503042_3505219

2. (S)-3-Hydroxybutanoyl-CoA 3-epimerase (rxn02345_c0), EC 5.1.2.3
   (S)-3-Hydroxybutyryl-CoA ⇌ (R)-3-Hydroxybutanoyl-CoA  (cytosol)
   Genes: NZ_CP004372_1_2295820_2297709 or NZ_CP004372_1_3503042_3505219

3. 3-cis-Dodecenoyl-CoA delta3-cis-delta2-trans-isomerase (rxn02869_c0), EC 5.3.3.8
   (3Z)-Dodecenoyl-CoA ⇌ H+ + (2E)-Dodecenoyl-CoA  (cytosol)
   Genes: NZ_CP004372_1_2295820_2297709 or NZ_CP004372_1_3503042_3505219

4. (S)-3-Hydroxydodecanoyl-CoA hydro-lyase (rxn02911_c0), EC 4.2.1.17
   (S)-3-Hydroxydodecanoyl-CoA ⇌ H2O + (2E)-Dodecenoyl-CoA  (cytosol)
   Genes: NZ_CP004372_1_2295820_2297709 or NZ_CP004372_1_3503042_3505219

5. 3-Hydroxyisopentyl-CoA hydro-lyase (rxn02888_c0), EC 4.2.1.17
   3-Hydroxyisovaleryl-CoA ⇌ H2O + H+ + Dimethylacryloyl-CoA  (cytosol)
   Genes: NZ_CP004372_1_2295820_2297709 or NZ_CP004372_1_3503042_3505219

6. (2S,3S)-3-Hydroxy-2-methylbutanoyl-CoA hydro-liase (rxn02934_c0), EC 4.2.1.17
   2-methyl-3-hydroxy-butyryl-CoA ⇌ H2O + Tiglyl-CoA  (cytosol)
   Genes: NZ_CP004372_1_2295820_2297709 or NZ_CP004372_1_3503042_3505219

7. Enoyl-CoA-hydratase-1 (rxn13450_c0), EC 4.2.1.17
   H2O + H+ + Tiglyl-CoA ⇌ 3-Hydroxy-2-methyl-butyryl-CoA  (cytosol)
   Genes: NZ_CP004372_1_2295820_2297709 or NZ_CP004372_1_3503042_3505219

8. (S)-3-Hydroxyisobutyryl-CoA hydro-lyase (rxn02949_c0), EC 4.2.1.17
   H2O + Methacrylyl-CoA ⇌ (S)-3-Hydroxyisobutyryl-CoA  (cytosol)
   Genes: NZ_CP004372_1_2295820_2297709 or NZ_CP004372_1_3503042_3505219

9. (S)-3-Hydroxyhexadecanoyl-CoA hydro-lyase (rxn03240_c0), EC 4.2.1.17
   (S)-3-Hydroxyhexadecanoyl-CoA ⇌ H2O + (2E)-Hexadecenoyl-CoA  (cytosol)
   Genes: NZ_CP004372_1_2295820_2297709 or NZ_CP004372_1_3503042_3505219

10. (S)-3-Hydroxytetradecanoyl-CoA hydro-lyase (rxn03241_c0), EC 4.2.1.17
   (S)-3-Hydroxytetradecanoyl-CoA ⇌ H2O + (2E)-Tetradecenoyl-CoA  (cytosol)
   Genes: NZ_CP004372_1_2295820_2297709 or NZ_CP004372_1_3503042_3505219

11. (S)-Hydroxydecanoyl-CoA hydro-lyase (rxn03245_c0), EC 4.2.1.17
   (S)-Hydroxydecanoyl-CoA ⇌ H2O + (2E)-Decenoyl-CoA  (cytosol)
   Genes: NZ_CP004372_1_2295820_2297709 or NZ_CP004372_1_3503042_3505219

12. (S)-Hydroxyoctanoyl-CoA hydro-lyase (rxn03247_c0), EC 4.2.1.17
   (S)-Hydroxyoctanoyl-CoA ⇌ H2O + (2E)-Octenoyl-CoA  (cytosol)
   Genes: NZ_CP004372_1_2295820_2297709 or NZ_CP004372_1_3503042_3505219

13. (S)-Hydroxyhexanoyl-CoA hydro-lyase (rxn03250_c0), EC 4.2.1.17
   (S)-Hydroxyhexanoyl-CoA ⇌ H2O + (2E)-Hexenoyl-CoA  (cytosol)
   Genes: NZ_CP004372_1_2295820_2297709 or NZ_CP004372_1_3503042_3505219

14. cis,cis-3,6-Dodecadienoyl-CoA delta3-cis-delta2-trans-isomerase (rxn03254_c0), EC 5.3.3.8
   cis,cis-3,6-Dodecadienoyl-CoA ⇌ trans,cis-Lauro-2,6-dienoyl-CoA  (cytosol)
   Genes: NZ_CP004372_1_2295820_2297709 or NZ_CP004372_1_3503042_3505219

15. cis-2-Methyl-5-isopropylhexa-2,5-dienoyl-CoA hydro-lyase (rxn04274_c0), EC 4.2.1.17
   H2O + cis-2-Methyl-5-isopropylhexa-2,5-dienoyl-CoA ⇌ 3-Hydroxy-2,6-dimethyl-5-methylene-heptanoyl-CoA  (cytosol)
   Genes: NZ_CP004372_1_2295820_2297709 or NZ_CP004372_1_3503042_3505219

16. trans-2-Methyl-5-isopropylhexa-2,5-dienoyl-CoA hydro-lyase (rxn04275_c0), EC 4.2.1.17
   H2O + trans-2-Methyl-5-isopropylhexa-2,5-dienoyl-CoA ⇌ 3-Hydroxy-2,6-dimethyl-5-methylene-heptanoyl-CoA  (cytosol)
   Genes: NZ_CP004372_1_2295820_2297709 or NZ_CP004372_1_3503042_3505219

17. (3S)-3-hydroxyacyl-CoA hydro-lyase (rxn04751_c0), EC 4.2.1.17
   H2O + 5-Carboxy-2-pentenoyl-CoA ⇌ H+ + (3S)-3-Hydroxyadipyl-CoA  (cytosol)
   Genes: NZ_CP004372_1_2295820_2297709 or NZ_CP004372_1_3503042_3505219

18. (3S)-3-Hydroxyacyl-CoA hydro-lyase (rxn06216_c0), EC 4.2.1.17
   (S)-3-Hydroxyacyl-CoA ⇌ H2O + trans-2-Enoyl-CoA  (cytosol)
   Genes: NZ_CP004372_1_2295820_2297709 or NZ_CP004372_1_3503042_3505219

19. (3R)-3-Hydroxyacyl-CoA hydro-lyase (rxn06347_c0), EC 4.2.1.17
   (R)-3-Hydroxyacyl-CoA ⇌ H2O + cis-2,3-Dehydroacyl-CoA  (cytosol)
   Genes: NZ_CP004372_1_2295820_2297709 or NZ_CP004372_1_3503042_3505219

20. (S)-3-Hydroxycapryloyl-CoA 3-epimerase (rxn06778_c0), EC 5.1.2.3
   (S)-3-Hydroxycapryloyl-CoA ⇌ (R)-3-Hydroxycapryloyl-CoA  (cytosol)
   Genes: NZ_CP004372_1_2295820_2297709 or NZ_CP004372_1_3503042_3505219

21. rxn07679 (rxn07679_c0), EC 4.2.1.17
   3-Hydroxy-OPC8-CoA ⇌ H2O + trans-2-Enoyl-OPC8-CoA  (cytosol)
   Genes: NZ_CP004372_1_2295820_2297709 or NZ_CP004372_1_3503042_3505219

22. rxn07683 (rxn07683_c0), EC 4.2.1.17
   3-Hydroxy-OPC6-CoA ⇌ H2O + trans-2-Enoyl-OPC6-CoA  (cytosol)
   Genes: NZ_CP004372_1_2295820_2297709 or NZ_CP004372_1_3503042_3505219

23. rxn07687 (rxn07687_c0), EC 4.2.1.17
   3-Hydroxy-OPC4-CoA ⇌ H2O + trans-2-Enoyl-OPC4-CoA  (cytosol)
   Genes: NZ_CP004372_1_2295820_2297709 or NZ_CP004372_1_3503042_3505219

24. 3-hydroxy-5-methylhex-4-enoyl-CoA hydro-lyase (rxn07882_c0), EC 4.2.1.17
   H2O + (2E)-5-Methylhexa-2,4-dienoyl-CoA ⇌ 3-Hydroxy-5-methylhex-4-enoyl-CoA  (cytosol)
   Genes: NZ_CP004372_1_2295820_2297709 or NZ_CP004372_1_3503042_3505219

25. 3-hydroxyacyl-CoA dehydratase (3-hydroxyoctadecanoyl-CoA) (rxn08413_c0), EC 4.2.1.17
   (S)-3-Hydroxyoctadecanoyl-CoA ⇌ H2O + (2E)-Octadecenoyl-CoA  (cytosol)
   Genes: NZ_CP004372_1_2295820_2297709 or NZ_CP004372_1_3503042_3505219

26. hexadecenoyl-coa cis-trans isomerization (rxn08706_c0), EC 5.3.3.8
   Hexadecenoyl-CoA → H+ + (2E)-Hexadecenoyl-CoA  (cytosol)
   Genes: NZ_CP004372_1_2295820_2297709 or NZ_CP004372_1_3503042_3505219

27. Octadecenoyl-coa cis-trans isomerization (rxn09038_c0), EC 5.3.3.8
   Octadecenoyl-CoA → (2E)-Octadecenoyl-CoA  (cytosol)
   Genes: NZ_CP004372_1_2295820_2297709 or NZ_CP004372_1_3503042_3505219

28. tetradecenoyl-coa cis-trans isomerization (rxn09288_c0), EC 5.3.3.8
   Tetradecenoyl-CoA → H+ + (2E)-Tetradecenoyl-CoA  (cytosol)
   Genes: NZ_CP004372_1_2295820_2297709 or NZ_CP004372_1_3503042_3505219

29. Enoyl-CoA hydratase (rxn11152_c0), EC 4.2.1.17
   H2O + H+ + Methacrylyl-CoA ⇌ 3-Hydroxyisobutyryl-CoA  (cytosol)
   Genes: NZ_CP004372_1_2295820_2297709 or NZ_CP004372_1_3503042_3505219

Genes: NZ_CP004372_1_2295820_2297709, NZ_CP004372_1_3503042_3505219